A KEGG organism pathway
Organism: Methanofollis aquaemaris (Prokaryotes > Archaea > Methanobacteriota > Methanofollis) (part 3 of 4)
The steps and any description are KEGG's general ones. This genome's genes are matched to them by orthology.

## Reaction sequence 39 (genes listed for only part of it)
Step 5: Precorrin 4 <=> Precorrin 5. S-Adenosyl-L-methionine + Precorrin 4 <=> S-Adenosyl-L-homocysteine + Precorrin 5 (R05181, EC 2.1.1.133). Catalysed by precorrin-4/cobalt-precorrin-4 C11-methyltransferase: RJ40_11075.
Step 6: Precorrin 5 <=> Precorrin 6X. Reaction R05219. No gene is listed for this step.
Step 7: Precorrin 6X <=> Precorrin 6Y. Reaction R05150. No gene is listed for this step.
Step 8: Precorrin 6Y <=> Precorrin 8X. Reaction R05149. No gene is listed for this step.
Step 9: Precorrin 8X <=> Hydrogenobyrinate (R05177, EC 5.4.99.61). Catalysed by precorrin-8X/cobalt-precorrin-8 methylmutase: RJ40_11090.
Step 10: Hydrogenobyrinate <=> Hydrogenobyrinate a,c diamide. Hydrogenobyrinate + 2 L-Glutamine + 2 ATP + 2 H2O <=> Hydrogenobyrinate a,c diamide + 2 Orthophosphate + 2 L-Glutamate + 2 ADP (R05224, EC 6.3.5.9). Catalysed by cobyrinic acid a,c-diamide synthase: RJ40_11110.
Step 11: Hydrogenobyrinate a,c diamide <=> Cob(II)yrinate a,c diamide. Hydrogenobyrinate a,c diamide + Cobalt ion + ATP + H2O <=> Cob(II)yrinate a,c diamide + Orthophosphate + ADP + H+ (R05227, EC 6.6.1.2). Catalysed by cobaltochelatase CobN: cobN (RJ40_11105).

## Reaction sequence 40
Step 1: L-Aspartate <=> Iminoaspartate. L-Aspartate + NAD+ <=> Iminoaspartate + NADH + H+ (R07410, EC 1.4.1.21). Catalysed by aspartate dehydrogenase: nadX (RJ40_11555). Alternatively: L-Aspartate + NADP+ <=> Iminoaspartate + NADPH + H+ (R07407, EC 1.4.1.21). Catalysed by aspartate dehydrogenase: nadX.
Step 2: Iminoaspartate <=> Quinolinate. Quinolinate + 2 H2O + Orthophosphate <=> Iminoaspartate + Glycerone phosphate (R04292, EC 2.5.1.72). Catalysed by quinolinate synthase: nadA (RJ40_01055), nadA (RJ40_11560).
Step 3: Quinolinate <=> Nicotinate D-ribonucleotide. Nicotinate D-ribonucleotide + Diphosphate + CO2 <=> Quinolinate + 5-Phospho-alpha-D-ribose 1-diphosphate (R03348, EC 2.4.2.19). Catalysed by nicotinate-nucleotide pyrophosphorylase (carboxylating): RJ40_11565.
Step 4: Nicotinate D-ribonucleotide <=> Deamino-NAD+. ATP + Nicotinate D-ribonucleotide <=> Diphosphate + Deamino-NAD+ (R03005, EC 2.7.7.1). Catalysed by nicotinamide-nucleotide adenylyltransferase: RJ40_10630.
Step 5: Deamino-NAD+ <=> NAD+. ATP + Deamino-NAD+ + Ammonia <=> AMP + Diphosphate + NAD+ (R00189, EC 6.3.1.5). Catalysed by NAD+ synthase: RJ40_09170.

## Reaction sequence 41 (genes listed for only part of it)
Step 1: L-Aspartate <=> 4-Phospho-L-aspartate. Reaction R00480 (RJ40_08795), as in step 1 of reaction sequence 4.
Step 2: 4-Phospho-L-aspartate <=> L-Aspartate 4-semialdehyde. Reaction R02291 (asd), as in step 2 of reaction sequence 4.
Step 3: L-Aspartate 4-semialdehyde <=> L-Homoserine. L-Homoserine + NAD+ <=> L-Aspartate 4-semialdehyde + NADH + H+ (R01773, EC 1.1.1.3). Catalysed by homoserine dehydrogenase: RJ40_12385. Alternatively: L-Homoserine + NADP+ <=> L-Aspartate 4-semialdehyde + NADPH + H+ (R01775, EC 1.1.1.3). Catalysed by homoserine dehydrogenase: RJ40_12385.
Step 4: L-Homoserine <=> O-Succinyl-L-homoserine. Reaction R01777. No gene is listed for this step.
Step 5: O-Succinyl-L-homoserine <=> L-Cystathionine. Reaction R03260. No gene is listed for this step.
Step 6: From the product of step 3: L-Homoserine <=> O-Phospho-L-homoserine. Reaction R01771. No gene is listed for this step.
Step 7: O-Phospho-L-homoserine <=> L-Cystathionine. Reaction R13363. No gene is listed for this step.
Step 8: L-Cystathionine <=> L-Homocysteine. Reaction R01286. No gene is listed for this step.
Step 9: L-Homocysteine <=> L-Methionine. 5-Methyltetrahydropteroyltri-L-glutamate + L-Homocysteine <=> Tetrahydropteroyltri-L-glutamate + L-Methionine (R04405, EC 2.1.1.14). Catalysed by 5-methyltetrahydropteroyltriglutamate--homocysteine methyltransferase: RJ40_06665.

## Reaction sequence 42 (genes listed for only part of it)
Step 1: UDP <=> dUDP. Reaction R02018 (RJ40_05725), as in step 7 of reaction sequence 36.
Step 2: dUDP <=> dUTP. Reaction R02331 (RJ40_10925), as in step 8 of reaction sequence 36.
Step 3: dUTP <=> dUMP. Reaction R02100. No gene is listed for this step.
Step 4: dUMP <=> dTMP. 5,10-Methylenetetrahydrofolate + dUMP + NADPH + H+ <=> Tetrahydrofolate + dTMP + NADP+ (R06613, EC 2.1.1.148). Catalysed by thymidylate synthase (FAD): thyX (RJ40_08360).
Step 5: dTMP <=> dTDP. ATP + dTMP <=> ADP + dTDP (R02094, EC 2.7.4.9). Catalysed by dTMP kinase: RJ40_10550.
Step 6: dTDP <=> dTTP. ATP + dTDP <=> ADP + dTTP (R02093, EC 2.7.4.6). Catalysed by nucleoside-diphosphate kinase: RJ40_10925.

## Reaction sequence 43 (genes listed for only part of it)
Step 1: GTP <=> 2,5-Diamino-6-(5-phospho-D-ribosylamino)pyrimidin-4(3H)-one. Reaction R00425. No gene is listed for this step.
Step 2: 2,5-Diamino-6-(5-phospho-D-ribosylamino)pyrimidin-4(3H)-one => 2,5-Diamino-6-(5-phospho-D-ribitylamino)pyrimidin-4(3H)-one. 2,5-Diamino-6-(5-phospho-D-ribosylamino)pyrimidin-4(3H)-one + NADH + H+ <=> 2,5-Diamino-6-(5-phospho-D-ribitylamino)pyrimidin-4(3H)-one + NAD+ (R09375, EC 1.1.1.302). Catalysed by 2,5-diamino-6-(ribosylamino)-4(3H)-pyrimidinone 5'-phosphate reductase: RJ40_03555, RJ40_04390, RJ40_04445. Alternatively: 2,5-Diamino-6-(5-phospho-D-ribosylamino)pyrimidin-4(3H)-one + NADPH + H+ <=> 2,5-Diamino-6-(5-phospho-D-ribitylamino)pyrimidin-4(3H)-one + NADP+ (R09376, EC 1.1.1.302). Catalysed by 2,5-diamino-6-(ribosylamino)-4(3H)-pyrimidinone 5'-phosphate reductase: RJ40_03555, RJ40_04390, RJ40_04445.
Step 3: 2,5-Diamino-6-(5-phospho-D-ribitylamino)pyrimidin-4(3H)-one <=> 5-Amino-6-(5'-phospho-D-ribitylamino)uracil. Reaction R09377. No gene is listed for this step.
Step 4: 5-Amino-6-(5'-phospho-D-ribitylamino)uracil <=> 5-Amino-6-(1-D-ribitylamino)uracil. Reaction R07280. No gene is listed for this step.
Step 5: New starting compound: D-Ribulose 5-phosphate <=> L-3,4-Dihydroxybutan-2-one 4-phosphate. D-Ribulose 5-phosphate <=> L-3,4-Dihydroxybutan-2-one 4-phosphate + Formate (R07281, EC 4.1.99.12). Catalysed by 3,4-dihydroxy 2-butanone 4-phosphate synthase: ribB (RJ40_08470).
Step 6: 5-Amino-6-(1-D-ribitylamino)uracil + L-3,4-Dihydroxybutan-2-one 4-phosphate <=> 6,7-Dimethyl-8-(D-ribityl)lumazine. 5-Amino-6-(1-D-ribitylamino)uracil + L-3,4-Dihydroxybutan-2-one 4-phosphate <=> 6,7-Dimethyl-8-(D-ribityl)lumazine + 2 H2O + Orthophosphate (R04457, EC 2.5.1.78). Catalysed by 6,7-dimethyl-8-ribityllumazine synthase: RJ40_07580.
Step 7: 6,7-Dimethyl-8-(D-ribityl)lumazine <=> Riboflavin. 2 6,7-Dimethyl-8-(D-ribityl)lumazine <=> Riboflavin + 5-Amino-6-(1-D-ribitylamino)uracil (R00066, EC 2.5.1.9). Catalysed by riboflavin synthase: RJ40_07585.
Step 8: Riboflavin <=> FMN. Reaction R00549. No gene is listed for this step.
Step 9: FMN <=> FAD. ATP + FMN <=> Diphosphate + FAD (R00161, EC 2.7.7.2). Catalysed by FAD synthetase: RJ40_07260.

## Reaction sequence 44 (genes listed for only part of it)
Step 1: D-Glyceraldehyde 3-phosphate <=> (5-Formylfuran-3-yl)methyl phosphate. (5-Formylfuran-3-yl)methyl phosphate + Orthophosphate + 2 H2O <=> 2 D-Glyceraldehyde 3-phosphate (R10935, EC 4.2.3.153). Catalysed by (5-formylfuran-3-yl)methyl phosphate synthase: RJ40_10540.
Step 2: (5-Formylfuran-3-yl)methyl phosphate <=> [5-(Aminomethyl)furan-3-yl]methyl phosphate. Reaction R11038. No gene is listed for this step.
Step 3: [5-(Aminomethyl)furan-3-yl]methyl phosphate <=> [5-(Aminomethyl)furan-3-yl]methyl diphosphate. [5-(Aminomethyl)furan-3-yl]methyl phosphate + ATP <=> [5-(Aminomethyl)furan-3-yl]methyl diphosphate + ADP (R11039, EC 2.7.4.31). Catalysed by 5-(aminomethyl)-3-furanmethanol phosphate kinase: RJ40_07750.
Step 4: New starting compound: L-Tyrosine <=> Tyramine. L-Tyrosine <=> Tyramine + CO2 (R00736, EC 4.1.1.25). Catalysed by tyrosine decarboxylase / aspartate 1-decarboxylase: mfnA (RJ40_09395).
Step 5: Tyramine <=> gamma-Glutamyltyramine. ATP + Tyramine + L-Glutamate <=> ADP + Orthophosphate + gamma-Glutamyltyramine (R10902, EC 6.3.4.24). Catalysed by tyramine---L-glutamate ligase: RJ40_03470.
Step 6: [5-(Aminomethyl)furan-3-yl]methyl diphosphate + gamma-Glutamyltyramine <=> (4-{4-[2-(gamma-L-Glutamylamino)ethyl]phenoxymethyl}furan-2-yl)methanamine. [5-(Aminomethyl)furan-3-yl]methyl diphosphate + gamma-Glutamyltyramine <=> (4-{4-[2-(gamma-L-Glutamylamino)ethyl]phenoxymethyl}furan-2-yl)methanamine + Diphosphate (R11040, EC 2.5.1.131). Catalysed by (4-(4-[2-(gamma-L-glutamylamino)ethyl]phenoxymethyl)furan-2-yl)methanamine synthase: RJ40_03465.

## Reaction sequence 45 (genes listed for only part of it)
Step 1: Phosphoenolpyruvate + D-Erythrose 4-phosphate <=> 2-Dehydro-3-deoxy-D-arabino-heptonate 7-phosphate. Reaction R01826. No gene is listed for this step.
Step 2: 2-Dehydro-3-deoxy-D-arabino-heptonate 7-phosphate <=> 3-Dehydroquinate. Reaction R03083. No gene is listed for this step.
Step 3: 3-Dehydroquinate <=> 3-Dehydroshikimate. 3-Dehydroquinate <=> 3-Dehydroshikimate + H2O (R03084, EC 4.2.1.10). Catalysed by 3-dehydroquinate dehydratase I: RJ40_08680.
Step 4: 3-Dehydroshikimate <=> Shikimate. Reaction R02413. No gene is listed for this step.
Step 5: Shikimate <=> Shikimate 3-phosphate. ATP + Shikimate <=> ADP + Shikimate 3-phosphate (R02412, EC 2.7.1.71). Catalysed by shikimate kinase: RJ40_07175.
Step 6: Shikimate 3-phosphate <=> 5-O-(1-Carboxyvinyl)-3-phosphoshikimate. Phosphoenolpyruvate + Shikimate 3-phosphate <=> Orthophosphate + 5-O-(1-Carboxyvinyl)-3-phosphoshikimate (R03460, EC 2.5.1.19). Catalysed by 3-phosphoshikimate 1-carboxyvinyltransferase: aroA (RJ40_08650).
Step 7: 5-O-(1-Carboxyvinyl)-3-phosphoshikimate <=> Chorismate. 5-O-(1-Carboxyvinyl)-3-phosphoshikimate <=> Chorismate + Orthophosphate (R01714, EC 4.2.3.5). Catalysed by chorismate synthase: RJ40_08640.

## Reaction sequence 46 (genes listed for only part of it)
Step 1: IMP <=> Xanthosine 5'-phosphate. IMP + NAD+ + H2O <=> Xanthosine 5'-phosphate + NADH + H+ (R01130, EC 1.1.1.205). Catalysed by IMP dehydrogenase: guaB (RJ40_10535).
Step 2: Xanthosine 5'-phosphate <=> GMP. ATP + Xanthosine 5'-phosphate + Ammonia <=> AMP + Diphosphate + GMP (R01230, EC 6.3.5.2). Catalysed by GMP synthase (glutamine-hydrolysing): guaA (RJ40_03345), RJ40_11040. Alternatively: ATP + Xanthosine 5'-phosphate + L-Glutamine + H2O <=> AMP + Diphosphate + GMP + L-Glutamate (R01231, EC 6.3.5.2). Catalysed by GMP synthase (glutamine-hydrolysing): guaA, RJ40_11040.
Step 3: GMP <=> GDP. Reaction R00332. No gene is listed for this step.
Step 4: GDP <=> GTP. ATP + GDP <=> ADP + GTP (R00330, EC 2.7.4.6). Catalysed by nucleoside-diphosphate kinase: RJ40_10925.

## Reaction sequence 47
Step 1: Sirohydrochlorin <=> Nickel-sirohydrochlorin. Sirohydrochlorin + Nickel(2+) <=> Nickel-sirohydrochlorin + 2 H+ (R11626, EC 4.99.1.11). Catalysed by sirohydrochlorin cobalto/nickelchelatase: cfbA.
Step 2: Nickel-sirohydrochlorin <=> Nickel-sirohydrochlorin a,c-diamide. Nickel-sirohydrochlorin + 2 ATP + 2 L-Glutamine + 2 H2O <=> Nickel-sirohydrochlorin a,c-diamide + 2 ADP + 2 L-Glutamate + 2 Orthophosphate (R11627, EC 6.3.5.12). Catalysed by Ni-sirohydrochlorin a,c-diamide synthase: cfbB (RJ40_03890).
Step 3: Nickel-sirohydrochlorin a,c-diamide <=> 15,17(3)-Seco-F430-17(3)-acid. ATP + Nickel-sirohydrochlorin a,c-diamide + 3 Reduced acceptor + H2O <=> ADP + Orthophosphate + 15,17(3)-Seco-F430-17(3)-acid + 3 Acceptor (R11628, EC 6.3.3.7). Catalysed by Ni-sirohydrochlorin a,c-diamide reductive cyclase subunit CfbD: RJ40_03895.
Step 4: 15,17(3)-Seco-F430-17(3)-acid <=> Coenzyme F430. 15,17(3)-Seco-F430-17(3)-acid + ATP <=> Coenzyme F430 + ADP + Orthophosphate (R11629, EC 6.4.1.9). Catalysed by coenzyme F430 synthetase: cfbE (RJ40_03900).

## Reaction sequence 48 (genes listed for only part of it)
Step 1: Lycopene <=> Dihydroisopentenyldehydrorhodopin. Dimethylallyl diphosphate + Lycopene + H2O <=> Dihydroisopentenyldehydrorhodopin + Diphosphate (R12285, EC 2.5.1.150). Catalysed by lycopene elongase/hydratase (dihydrobisanhydrobacterioruberin-forming): RJ40_05265.
Step 2: Dihydroisopentenyldehydrorhodopin <=> Isopentenyldehydrorhodopin. Dihydroisopentenyldehydrorhodopin + Acceptor <=> Isopentenyldehydrorhodopin + Reduced acceptor (R12708, EC 1.3.99.37). Catalysed by 1-hydroxy-2-isopentenylcarotenoid 3,4-desaturase: crtI (RJ40_05275).
Step 3: Isopentenyldehydrorhodopin <=> Dihydrobisanhydrobacterioruberin. Dimethylallyl diphosphate + Isopentenyldehydrorhodopin + H2O <=> Dihydrobisanhydrobacterioruberin + Diphosphate (R12286, EC 2.5.1.150). Catalysed by lycopene elongase/hydratase (dihydrobisanhydrobacterioruberin-forming): RJ40_05265.
Step 4: Dihydrobisanhydrobacterioruberin <=> Bisanhydrobacterioruberin. Dihydrobisanhydrobacterioruberin + Acceptor <=> Bisanhydrobacterioruberin + Reduced acceptor (R12709, EC 1.3.99.37). Catalysed by 1-hydroxy-2-isopentenylcarotenoid 3,4-desaturase: crtI.
Step 5: Bisanhydrobacterioruberin <=> Monoanhydrobacterioruberin. Reaction R12712. No gene is listed for this step.
Step 6: Monoanhydrobacterioruberin <=> Bacterioruberin. Reaction R12711. No gene is listed for this step.

## Reaction sequence 49 (genes listed for only part of it)
Step 1: L-Glutamate <=> 4-Aminobutanoate. Reaction R00261. No gene is listed for this step.
Step 2: 4-Aminobutanoate <=> Succinate semialdehyde. 4-Aminobutanoate + 2-Oxoglutarate <=> Succinate semialdehyde + L-Glutamate (R01648, EC 2.6.1.19). Catalysed by 4-aminobutyrate aminotransferase: RJ40_01445.
Step 3: Succinate semialdehyde <=> Succinate. Succinate semialdehyde + NAD+ + H2O <=> Succinate + NADH + H+ (R00713, EC 1.2.1.16). Catalysed by succinate-semialdehyde dehydrogenase / glutarate-semialdehyde dehydrogenase: RJ40_02925. Alternatively: Succinate semialdehyde + NADP+ + H2O <=> Succinate + NADPH + H+ (R00714, EC 1.2.1.16, 1.2.1.79). Catalysed by succinate-semialdehyde dehydrogenase / glutarate-semialdehyde dehydrogenase: RJ40_02925.

## Reaction sequence 50 (genes listed for only part of it)
Step 1: L-Methionine <=> S-Adenosyl-L-methionine. Orthophosphate + Diphosphate + S-Adenosyl-L-methionine <=> ATP + L-Methionine + H2O (R00177, EC 2.5.1.6). Catalysed by S-adenosylmethionine synthetase: RJ40_11645.
Step 2: S-Adenosyl-L-methionine <=> S-Adenosyl-L-homocysteine. S-Adenosyl-L-methionine + DNA cytosine <=> S-Adenosyl-L-homocysteine + 5-Methylcytosine in DNA (R04858, EC 2.1.1.37). Catalysed by DNA (cytosine-5)-methyltransferase 1: RJ40_05215.
Step 3: S-Adenosyl-L-homocysteine <=> L-Homocysteine. S-Adenosyl-L-homocysteine + H2O <=> Adenosine + L-Homocysteine (R00192, EC 3.13.2.1). Catalysed by adenosylhomocysteinase: RJ40_05895.
Step 4: L-Serine + L-Homocysteine <=> L-Cystathionine. Reaction R01290. No gene is listed for this step.

## Reaction sequence 51 (genes listed for only part of it)
Step 1: Tetrahydrofolate <=> 5,10-Methylenetetrahydrofolate. 5,10-Methylenetetrahydrofolate + Glycine + H2O <=> Tetrahydrofolate + L-Serine (R00945, EC 2.1.2.1). Catalysed by glycine hydroxymethyltransferase: RJ40_09470.
Step 2: 5,10-Methylenetetrahydrofolate <=> 5,10-Methenyltetrahydrofolate. 5,10-Methylenetetrahydrofolate + NADP+ <=> 5,10-Methenyltetrahydrofolate + NADPH (R01220, EC 1.5.1.5). Catalysed by methylenetetrahydrofolate dehydrogenase (NADP+) / methenyltetrahydrofolate cyclohydrolase: folD (RJ40_09465).
Step 3: 5,10-Methenyltetrahydrofolate <=> 10-Formyltetrahydrofolate. 5,10-Methenyltetrahydrofolate + H2O <=> 10-Formyltetrahydrofolate + H+ (R01655, EC 3.5.4.9). Catalysed by methylenetetrahydrofolate dehydrogenase (NADP+) / methenyltetrahydrofolate cyclohydrolase: folD.
Step 4: 10-Formyltetrahydrofolate <=> Tetrahydrofolate. Reaction R00943. No gene is listed for this step.

## Reaction sequence 52 (genes listed for only part of it)
Step 1: D-Glucose 1-phosphate <=> dTDP-glucose. dTTP + D-Glucose 1-phosphate <=> Diphosphate + dTDP-glucose (R02328, EC 2.7.7.24). Catalysed by glucose-1-phosphate thymidylyltransferase: RJ40_07025, RJ40_12270; UDP-N-acetylglucosamine diphosphorylase / glucose-1-phosphate thymidylyltransferase / UDP-N-acetylgalactosamine diphosphorylase / glucosamine-1-phosphate N-acetyltransferase / galactosamine-1-phosphate N-acetyltransferase: RJ40_07020.
Step 2: dTDP-glucose <=> dTDP-4-oxo-6-deoxy-D-glucose. dTDP-glucose <=> dTDP-4-oxo-6-deoxy-D-glucose + H2O (R06513, EC 4.2.1.46). Catalysed by dTDP-glucose 4,6-dehydratase: rfbB (RJ40_12275).
Step 3: dTDP-4-oxo-6-deoxy-D-glucose <=> dTDP-4-dehydro-beta-L-rhamnose (R06514, EC 5.1.3.13). Catalysed by dTDP-4-dehydrorhamnose 3,5-epimerase: RJ40_00060.
Step 4: dTDP-4-dehydro-beta-L-rhamnose <=> dTDP-L-rhamnose. Reaction R02777. No gene is listed for this step.

## Reaction sequence 53 (genes listed for only part of it)
Step 1: D-Fructose 6-phosphate <=> D-Glucosamine 6-phosphate. Reaction R00768 (glmS), as in step 1 of reaction sequence 18.
Step 2: D-Glucosamine 6-phosphate <=> D-Galactosamine 6-phosphate. Reaction R12220. No gene is listed for this step.
Step 3: D-Galactosamine 6-phosphate <=> alpha-D-Galactosamine 1-phosphate. Reaction R12221. No gene is listed for this step.
Step 4: alpha-D-Galactosamine 1-phosphate <=> N-Acetyl-alpha-D-galactosamine 1-phosphate. Acetyl-CoA + alpha-D-Galactosamine 1-phosphate <=> CoA + N-Acetyl-alpha-D-galactosamine 1-phosphate (R12242, EC 2.3.1.276). Catalysed by UDP-N-acetylglucosamine diphosphorylase / glucose-1-phosphate thymidylyltransferase / UDP-N-acetylgalactosamine diphosphorylase / glucosamine-1-phosphate N-acetyltransferase / galactosamine-1-phosphate N-acetyltransferase: RJ40_07020.
Step 5: N-Acetyl-alpha-D-galactosamine 1-phosphate <=> UDP-N-acetyl-D-galactosamine. UTP + N-Acetyl-alpha-D-galactosamine 1-phosphate <=> Diphosphate + UDP-N-acetyl-D-galactosamine (R10183, EC 2.7.7.83). Catalysed by UDP-N-acetylglucosamine diphosphorylase / glucose-1-phosphate thymidylyltransferase / UDP-N-acetylgalactosamine diphosphorylase / glucosamine-1-phosphate N-acetyltransferase / galactosamine-1-phosphate N-acetyltransferase: RJ40_07020.

## Reaction sequence 54 (genes listed for only part of it)
Step 1: L-Arginine <=> Agmatine. L-Arginine <=> Agmatine + CO2 (R00566, EC 4.1.1.19). Catalysed by arginine decarboxylase: RJ40_04530.
Step 2: Agmatine <=> Putrescine. Agmatine + H2O <=> Putrescine + Urea (R01157, EC 3.5.3.11). Catalysed by agmatinase: speB (RJ40_12445).
Step 3: New starting compound: S-Adenosyl-L-methionine <=> S-Adenosylmethioninamine. Reaction R00178. No gene is listed for this step.
Step 4: S-Adenosylmethioninamine + Putrescine <=> Spermidine. Reaction R01920. No gene is listed for this step.

## Further reactions
3-Oxohexanoyl-CoA <=> Butanoyl-CoA + Acetyl-CoA. Acetyl-CoA + Butanoyl-CoA <=> CoA + 3-Oxohexanoyl-CoA (R01177, EC 2.3.1.9). Catalysed by acetyl-CoA C-acetyltransferase: RJ40_08450.
2-Oxoglutarate <=> L-Glutamate. L-Glutamate + NADP+ + H2O <=> 2-Oxoglutarate + Ammonia + NADPH + H+ (R00248, EC 1.4.1.13, 1.4.1.3). Catalysed by glutamate dehydrogenase (NAD(P)+): RJ40_01465, RJ40_04990; glutamate synthase (NADPH) small chain: gltA (RJ40_12605).
7,8-Dihydroneopterin <=> 6-(Hydroxymethyl)-7,8-dihydropterin. 7,8-Dihydroneopterin <=> Glycolaldehyde + 6-(Hydroxymethyl)-7,8-dihydropterin (R03504, EC 4.1.2.25). Catalysed by dihydroneopterin aldolase: RJ40_04030.
6-(Hydroxymethyl)-7,8-dihydropterin <=> 6-Hydroxymethyl-7,8-dihydropterin diphosphate. ATP + 6-(Hydroxymethyl)-7,8-dihydropterin <=> AMP + 6-Hydroxymethyl-7,8-dihydropterin diphosphate (R03503, EC 2.7.6.3). Catalysed by 2-amino-4-hydroxy-6-hydroxymethyldihydropteridine diphosphokinase: RJ40_05635.
6-(Hydroxymethyl)-7,8-dihydropterin <=> Dihydropteroate. 6-(Hydroxymethyl)-7,8-dihydropterin + 4-Aminobenzoate <=> Dihydropteroate + H2O (R03066, EC 2.5.1.15). Catalysed by dihydropteroate synthase: folP (RJ40_09460).
6-Hydroxymethyl-7,8-dihydropterin diphosphate <=> Dihydropteroate. 6-Hydroxymethyl-7,8-dihydropterin diphosphate + 4-Aminobenzoate <=> Diphosphate + Dihydropteroate (R03067, EC 2.5.1.15). Catalysed by dihydropteroate synthase: folP.
S-Methyl-5-thio-D-ribose 1-phosphate <=> S-Methyl-5-thio-D-ribulose 1-phosphate (R04420, EC 5.3.1.23). Catalysed by methylthioribose-1-phosphate isomerase: mtnA (RJ40_10040).
Geranylgeranyl diphosphate <=> Prephytoene diphosphate. 2 Geranylgeranyl diphosphate <=> Diphosphate + Prephytoene diphosphate (R02065, EC 2.5.1.32). Catalysed by 15-cis-phytoene synthase: RJ40_05270.
Prephytoene diphosphate <=> 15-cis-Phytoene. Prephytoene diphosphate <=> Diphosphate + 15-cis-Phytoene (R04218, EC 2.5.1.32). Catalysed by 15-cis-phytoene synthase: RJ40_05270.
5-Oxopentanoate <=> Glutarate. 5-Oxopentanoate + NAD+ + H2O <=> Glutarate + NADH + H+ (R02401, EC 1.2.1.20). Catalysed by succinate-semialdehyde dehydrogenase / glutarate-semialdehyde dehydrogenase: RJ40_02925.
L-2-Aminoadipate <=> 2-Oxoadipate. L-2-Aminoadipate + 2-Oxoglutarate <=> 2-Oxoadipate + L-Glutamate (R01939, EC 2.6.1.39). Catalysed by 2-aminoadipate transaminase: RJ40_04810.
alpha-D-Glucose 6-phosphate <=> beta-D-Glucose 6-phosphate (R02739, EC 5.3.1.9). Catalysed by glucose-6-phosphate isomerase, archaeal: RJ40_09165.
L-Glutamate <=> L-Glutamyl-tRNA(Glu). tRNA(Glu) + L-Glutamate + ATP <=> L-Glutamyl-tRNA(Glu) + Diphosphate + AMP (R05578, EC 6.1.1.17). Catalysed by glutamyl-tRNA synthetase: RJ40_09540.
2-Phosphoglycolate <=> Glycolate. 2-Phosphoglycolate + H2O <=> Glycolate + Orthophosphate (R01334, EC 3.1.3.18). Catalysed by phosphoglycolate phosphatase: RJ40_03280.
Glyoxylate + L-Glutamate <=> 2-Oxoglutarate + Glycine. Glycine + 2-Oxoglutarate <=> Glyoxylate + L-Glutamate (R00372, EC 2.6.1.-). Catalysed by 2-aminoadipate transaminase: RJ40_04810.
Glyoxylate <=> Glycine. L-Alanine + Glyoxylate <=> Pyruvate + Glycine (R00369, EC 2.6.1.-). Catalysed by 2-aminoadipate transaminase: RJ40_04810.
Glycine <=> Ammonia. Glycine + Tetrahydrofolate + NAD+ <=> 5,10-Methylenetetrahydrofolate + Ammonia + CO2 + NADH + H+ (R01221, EC 1.4.1.27). Catalysed by dihydrolipoyl dehydrogenase: RJ40_09140.
Adenylyl-[sulfur-carrier protein] <=> Thiocarboxy-[sulfur-carrier protein]. [Enzyme]-S-sulfanylcysteine + Adenylyl-[sulfur-carrier protein] + Reduced acceptor <=> AMP + Thiocarboxy-[sulfur-carrier protein] + [Enzyme]-cysteine + Acceptor (R07461, EC 2.8.1.4). Catalysed by tRNA uracil 4-sulfurtransferase: thiI (RJ40_10750).
4-Hydroxy-3-polyprenylbenzoate <=> 2-Polyprenylphenol. 2-Polyprenylphenol + CO2 <=> 4-Hydroxy-3-polyprenylbenzoate (R04985, EC 4.1.1.98). Catalysed by flavin prenyltransferase: RJ40_06735.
Adenosyl cobyrinate a,c diamide <=> Adenosyl cobyrinate hexaamide. Adenosyl cobyrinate a,c diamide + 4 L-Glutamine + 4 ATP + 4 H2O <=> Adenosyl cobyrinate hexaamide + 4 L-Glutamate + 4 Orthophosphate + 4 ADP (R05225, EC 6.3.5.10). Catalysed by adenosylcobyric acid synthase: RJ40_04250.
Adenosyl cobyrinate hexaamide <=> Adenosyl cobinamide. ATP + Adenosyl cobyrinate hexaamide + (R)-1-Aminopropan-2-ol <=> ADP + Orthophosphate + Adenosyl cobinamide (R07302, EC 6.3.1.10). Catalysed by adenosylcobinamide-phosphate synthase: cobD (RJ40_08015).
Adenosyl cobyrinate hexaamide <=> Adenosyl cobinamide phosphate. Adenosyl cobyrinate hexaamide + D-1-Aminopropan-2-ol O-phosphate + ATP <=> Adenosyl cobinamide phosphate + ADP + Orthophosphate (R06529, EC 6.3.1.10). Catalysed by adenosylcobinamide-phosphate synthase: cobD.
Adenosyl cobinamide phosphate <=> Adenosine-GDP-cobinamide. Adenosyl cobinamide phosphate + GTP <=> Adenosine-GDP-cobinamide + Diphosphate (R05222, EC 2.7.7.62). Catalysed by adenosylcobinamide-phosphate guanylyltransferase: RJ40_02590.
Adenosine-GDP-cobinamide + alpha-Ribazole <=> Cobamide coenzyme. Cobamide coenzyme + GMP <=> Adenosine-GDP-cobinamide + alpha-Ribazole (R05223, EC 2.7.8.26). Catalysed by adenosylcobinamide-GDP ribazoletransferase: cobS (RJ40_11000).
Phenylacetic acid <=> Phenylacetyl-CoA. ATP + Phenylacetic acid + CoA <=> AMP + Diphosphate + Phenylacetyl-CoA (R02539, EC 6.2.1.30). Catalysed by phenylacetate-CoA ligase: RJ40_11165, RJ40_11170.
L-Formylkynurenine <=> L-Kynurenine. L-Formylkynurenine + H2O <=> Formate + L-Kynurenine (R01959, EC 3.5.1.9). Catalysed by arylformamidase: RJ40_07005.
L-Leucine <=> 4-Methyl-2-oxopentanoate. L-Leucine + 2-Oxoglutarate <=> 4-Methyl-2-oxopentanoate + L-Glutamate (R01090, EC 2.6.1.42). Catalysed by branched-chain amino acid aminotransferase: ilvE.
Oxaloacetate <=> L-Aspartate. L-Aspartate + 2-Oxoglutarate <=> Oxaloacetate + L-Glutamate (R00355, EC 2.6.1.1). Catalysed by aspartate aminotransferase: RJ40_00185, RJ40_01755, RJ40_07575.
Indoleglycerol phosphate <=> Indole. Indoleglycerol phosphate <=> Indole + D-Glyceraldehyde 3-phosphate (R02340, EC 4.2.1.20). Catalysed by tryptophan synthase alpha chain: RJ40_07480; tryptophan synthase beta chain: trpB; tryptophan synthase beta chain: RJ40_07515.
Nitrogen <=> Ammonia. 16 ATP + Nitrogen + 8 Reduced ferredoxin + 8 H+ + 16 H2O <=> 16 Orthophosphate + 16 ADP + 8 Oxidized ferredoxin + 2 Ammonia + Hydrogen (R05185, EC 1.18.6.1). Catalysed by nitrogenase iron protein NifH: cfbC (RJ40_03190).
7,8-Dihydroneopterin 3'-triphosphate <=> 6-Carboxy-5,6,7,8-tetrahydropterin. 7,8-Dihydroneopterin 3'-triphosphate + H2O <=> 6-Carboxy-5,6,7,8-tetrahydropterin + Acetaldehyde + Triphosphate (R09959, EC 4.1.2.50). Catalysed by 6-pyruvoyltetrahydropterin/6-carboxytetrahydropterin synthase: RJ40_06780.
6-Carboxy-5,6,7,8-tetrahydropterin <=> 7-Carboxy-7-carbaguanine. 6-Carboxy-5,6,7,8-tetrahydropterin <=> 7-Carboxy-7-carbaguanine + Ammonia (R10002, EC 4.3.99.3). Catalysed by 7-carboxy-7-deazaguanine synthase: RJ40_06785.
7-Carboxy-7-carbaguanine <=> 7-Cyano-7-carbaguanine. 2 ATP + Ammonia + 7-Carboxy-7-carbaguanine <=> 2 AMP + 2 Diphosphate + 7-Cyano-7-carbaguanine (R09978, EC 6.3.4.20). Catalysed by 7-cyano-7-deazaguanine synthase: queC (RJ40_06790).
Acetate <=> Acetyl-CoA. ATP + Acetate + CoA <=> AMP + Diphosphate + Acetyl-CoA (R00235, EC 6.2.1.1). Catalysed by acetyl-CoA synthetase: RJ40_01265, RJ40_01270, acs (RJ40_03495), acs (RJ40_08345).
CO2 <=> CO. CO + H2O + 2 Oxidized ferredoxin <=> CO2 + 2 Reduced ferredoxin + 2 H+ (R07157, EC 1.2.7.4). Catalysed by anaerobic carbon-monoxide dehydrogenase catalytic subunit: cooS (RJ40_02225).
IMP <=> Inosine. IMP + H2O <=> Inosine + Orthophosphate (R01126, EC 3.1.3.5). Catalysed by 5'/3'-nucleotidase: surE (RJ40_03475).
AMP <=> Adenosine. AMP + H2O <=> Adenosine + Orthophosphate (R00183, EC 3.1.3.5). Catalysed by 5'/3'-nucleotidase: surE.
Thiamin monophosphate <=> Thiamine. Thiamin monophosphate + H2O <=> Thiamine + Orthophosphate (R02135, EC 3.1.3.100). Catalysed by ribosome biogenesis GTPase / thiamine phosphate phosphatase: rsgA (RJ40_00755).
7,8-Dihydroneopterin 3'-triphosphate <=> 6-Pyruvoyltetrahydropterin. 7,8-Dihydroneopterin 3'-triphosphate <=> 6-Pyruvoyltetrahydropterin + Triphosphate (R04286, EC 4.2.3.12). Catalysed by 6-pyruvoyltetrahydropterin/6-carboxytetrahydropterin synthase: RJ40_06780.
Ammonia <=> L-Glutamine. ATP + L-Glutamate + Ammonia <=> ADP + Orthophosphate + L-Glutamine (R00253, EC 6.3.1.2). Catalysed by glutamine synthetase: RJ40_04940, RJ40_07210.
(2R)-3-Sulfolactate <=> 3-Sulfopyruvate. (2R)-3-Sulfolactate + NAD+ <=> 3-Sulfopyruvate + NADH + H+ (R07136, EC 1.1.1.37). Catalysed by malate dehydrogenase: RJ40_07735, RJ40_11410.
3-Sulfopyruvate <=> Sulfoacetaldehyde. 3-Sulfopyruvate <=> Sulfoacetaldehyde + CO2 (R05774, EC 4.1.1.79). Catalysed by sulfopyruvate decarboxylase: comE (RJ40_07430).
Sulfoacetaldehyde <=> Coenzyme M. [Protein]-S-sulfanyl-L-cysteine + Sulfoacetaldehyde + 4 Reduced ferredoxin + 4 H+ <=> [Protein]-L-cysteine + Coenzyme M + 4 Oxidized ferredoxin (R09153, EC 2.8.1.17). Catalysed by sulfoacetaldehyde sulfurtransferase: RJ40_07440.
D-Glyceraldehyde <=> D-Glycerate. D-Glyceraldehyde + H2O + Oxidized ferredoxin <=> D-Glycerate + H+ + Reduced ferredoxin (R08571, EC 1.2.7.5). Catalysed by aldehyde:ferredoxin oxidoreductase: RJ40_05005, RJ40_08555, RJ40_08590.
L-Tyrosine <=> 3-(4-Hydroxyphenyl)pyruvate. L-Tyrosine + 2-Oxoglutarate <=> 3-(4-Hydroxyphenyl)pyruvate + L-Glutamate (R00734, EC 2.6.1.1, 2.6.1.9). Catalysed by aspartate aminotransferase: RJ40_00185, RJ40_01755, RJ40_07575; histidinol-phosphate aminotransferase: RJ40_03335.
L-Aspartate <=> beta-Alanine. L-Aspartate <=> beta-Alanine + CO2 (R00489, EC 4.1.1.11). Catalysed by tyrosine decarboxylase / aspartate 1-decarboxylase: mfnA.
O-Phospho-L-homoserine <=> L-Threonine. O-Phospho-L-homoserine + H2O <=> L-Threonine + Orthophosphate (R01466, EC 4.2.3.1). Catalysed by threonine synthase: RJ40_10895.
UDP-2,3-diacetamido-2,3-dideoxy-alpha-D-glucuronate <=> UDP-2,3-diacetamido-2,3-dideoxy-alpha-D-mannuronate (R09600, EC 5.1.3.23). Catalysed by UDP-GlcNAc3NAcA epimerase: RJ40_10725.
1D-myo-Inositol 3-phosphate <=> myo-Inositol. 1D-myo-Inositol 3-phosphate + H2O <=> myo-Inositol + Orthophosphate (R01187, EC 3.1.3.25). Catalysed by myo-inositol-1(or 4)-monophosphatase: RJ40_12435.
3'-Phosphoadenylyl sulfate <=> Sulfite. Thioredoxin + 3'-Phosphoadenylyl sulfate <=> Thioredoxin disulfide + Sulfite + Adenosine 3',5'-bisphosphate (R02021, EC 1.8.4.8). Catalysed by phosphoadenosine phosphosulfate reductase: RJ40_00230.
Dihydrolipoylprotein <=> Lipoylprotein. Dihydrolipoylprotein + NAD+ <=> Lipoylprotein + NADH + H+ (R03815, EC 1.8.1.4). Catalysed by dihydrolipoyl dehydrogenase: RJ40_09140.
UDP-alpha-D-galactose <=> UDP-glucose. UDP-glucose <=> UDP-alpha-D-galactose (R00291, EC 5.1.3.2). Catalysed by UDP-glucose 4-epimerase: RJ40_10515, RJ40_10860.
GMP <=> Guanosine. GMP + H2O <=> Guanosine + Orthophosphate (R01227, EC 3.1.3.5). Catalysed by 5'/3'-nucleotidase: surE.
3-Phospho-D-glycerate <=> 3-Phosphonooxypyruvate. 3-Phospho-D-glycerate + NAD+ <=> 3-Phosphonooxypyruvate + NADH + H+ (R01513, EC 1.1.1.95). Catalysed by D-3-phosphoglycerate dehydrogenase / 2-oxoglutarate reductase: RJ40_09385.
Chorismate <=> Prephenate (R01715, EC 5.4.99.5). Catalysed by chorismate mutase: RJ40_08695.
Phenylpyruvate <=> L-Phenylalanine. L-Phenylalanine + 2-Oxoglutarate <=> Phenylpyruvate + L-Glutamate (R00694, EC 2.6.1.1, 2.6.1.9). Catalysed by aspartate aminotransferase: RJ40_00185, RJ40_01755, RJ40_07575; histidinol-phosphate aminotransferase: RJ40_03335.
alpha-D-Glucose 6-phosphate <=> D-Glucose 1-phosphate. D-Glucose 1-phosphate <=> alpha-D-Glucose 6-phosphate (R00959, EC 5.4.2.2). Catalysed by phosphomannomutase / phosphoglucomutase: glmM.
D-Glucose 1-phosphate <=> D-Glucose 6-phosphate (R08639, EC 5.4.2.2). Catalysed by phosphomannomutase / phosphoglucomutase: glmM.
Hexadecanoic acid <=> Palmitoyl-CoA. ATP + Hexadecanoic acid + CoA <=> AMP + Palmitoyl-CoA + Diphosphate (R01280, EC 6.2.1.3). Catalysed by long-chain-fatty-acid---CoA ligase: RJ40_06655.
Ubiquinone + NADH + H+ => Ubiquinol + NAD+. Ubiquinone + NADH + H+ + 4 H+ <=> Ubiquinol + NAD+ + 4 H+ (R11945, EC 7.1.1.2). Catalysed by NADH-quinone oxidoreductase subunit E: nuoE (RJ40_08535), nuoE (RJ40_08570); NADH-quinone oxidoreductase subunit F: RJ40_08540, RJ40_08575.
D-Ribose 5-phosphate <=> 5-Phospho-alpha-D-ribose 1-diphosphate. ATP + D-Ribose 5-phosphate <=> AMP + 5-Phospho-alpha-D-ribose 1-diphosphate (R01049, EC 2.7.6.1). Catalysed by ribose-phosphate pyrophosphokinase: RJ40_09015.
ADP + Orthophosphate <=> ATP + H2O. ATP + H2O <=> ADP + Orthophosphate (R00086, EC 3.6.1.15). Catalysed by nucleoside-triphosphatase: RJ40_06970.
D-Ribose 5-phosphate + D-Glyceraldehyde 3-phosphate + L-Glutamine <=> Pyridoxal phosphate. D-Ribose 5-phosphate + D-Glyceraldehyde 3-phosphate + L-Glutamine <=> Pyridoxal phosphate + L-Glutamate + 3 H2O + Orthophosphate (R10089, EC 4.3.3.6). Catalysed by pyridoxal 5'-phosphate synthase pdxS subunit: pdxS (RJ40_08020); pyridoxal 5'-phosphate synthase pdxT subunit: pdxT (RJ40_08025).
2-Oxoadipate <=> Glutaryl-CoA. 2-Oxoadipate + CoA + NAD+ <=> Glutaryl-CoA + CO2 + NADH + H+ (R01933, EC 1.2.1.-). Catalysed by dihydrolipoyl dehydrogenase: RJ40_09140.
3-Oxopropanoate <=> beta-Alanine. beta-Alanine + 2-Oxoglutarate <=> 3-Oxopropanoate + L-Glutamate (R00908, EC 2.6.1.19). Catalysed by 4-aminobutyrate aminotransferase: RJ40_01445.
Fumarate <=> L-Aspartate. L-Aspartate <=> Fumarate + Ammonia (R00490, EC 4.3.1.1). Catalysed by aspartate ammonia-lyase: RJ40_02290.

The pathway described above: Metabolic pathways - Methanofollis aquaemaris
KEGG pathway maqe01100
